Organism: Rattus norvegicus
Category: Metabolic

Summary:
A triglyceride (TG, triacylglycerol, TAG, or triacylglyceride) is an ester derived from glycerol and three fatty acids. Triglycerides are the main constituents of body fat in humans and other animals, as well as vegetable fat. They are also present in the blood to enable the bidirectional transference of adipose fat and blood glucose from the liver, and are a major component of human skin oils (Wikipedia). De novo biosynthesis of triglycerides is also known as the phosphatidic acid pathway, and it is mainly associated with the liver and adipose tissue. All membrane-localized enzymes are coloured dark green in the image. First, dihydroxyacetone phosphate (or glycerone phosphate) from glycolysis is used by the cytosolic enzyme glycerol-3-phosphate dehydrogenase [NAD(+)] to synthesize sn-glycerol 3-phosphate. Second, the mitochondrial outer membrane enzyme glycerol-3-phosphate acyltransferase esterifies an acyl-group to the sn-1 position of sn-glycerol 3-phosphate to form 1-acyl-sn-glycerol 3-phosphate (lysophosphatidic acid or LPA). The next three steps are localized to the endoplasmic reticulum membrane. The enzyme 1-acyl-sn-glycerol-3-phosphate acyltransferase converts LPA into phosphatidic acid (1,2-diacyl-sn-glycerol 3-phosphate) by esterifying an acyl-group to the sn-2 position of the glycerol backbone. Next, magnesium-dependent phosphatidate phosphatase catalyzes the conversion of phosphatidic acid into diacylglycerol. Last, the enzyme diacylglycerol O-acyltransferase synthesizes triacylglycerol from diacylglycerol and a fatty acyl-CoA.

Reactions and transport:
1. NADH + Dihydroxyacetone phosphate + Hydrogen Ion => NAD + Glycerol 3-phosphate; catalyst: Glycerol-3-phosphate dehydrogenase [NAD(+)], cytoplasmic (Gpd1l)
2. Anteisopentacosanoyl-CoA + Glycerol 3-phosphate => Coenzyme A + LPA(a-25:0/0:0); catalyst: Glycerol-3-phosphate acyltransferase 2, mitochondrial (Gpat2)
3. Transport: LPA(a-25:0/0:0) [Mitochondrial Outer Membrane] => LPA(a-25:0/0:0) [Endoplasmic Reticulum Membrane]
4. LPA(a-25:0/0:0) + Isotridecanoyl-CoA => Coenzyme A + PA(a-25:0/i-13:0); catalyst: 1-acylglycerol-3-phosphate O-acyltransferase 1
5. Water + PA(a-25:0/i-13:0) => DG(a-25:0/i-13:0/0:0) + Phosphate; catalyst: Lipin 2
6. DG(a-25:0/i-13:0/0:0) + Isooctadecanoyl-CoA => Coenzyme A + TG(a-25:0/i-13:0/i-18:0); catalyst: Diacylglycerol O-acyltransferase (Dgat1)

Linked pathways:
Glycolysis via Dihydroxyacetone phosphate

Proteins:
Glycerol-3-phosphate dehydrogenase [NAD(+)] (Gpd1l, D3ZAP9); Glycerol-3-phosphate acyltransferase 2, mitochondrial (Gpat2, D3ZI76); 1-acylglycerol-3-phosphate O-acyltransferase 1; Lipin 2; Diacylglycerol O-acyltransferase 1 (Dgat1, Q9ERM3)

Metabolites:
Anteisopentacosanoyl-CoA; Coenzyme A; DG(a-25:0/i-13:0/0:0); Dihydroxyacetone phosphate; Glycerol 3-phosphate; Hydrogen Ion; Isooctadecanoyl-CoA; Isotridecanoyl-CoA; LPA(a-25:0/0:0); NAD; NADH; PA(a-25:0/i-13:0); Phosphate; TG(a-25:0/i-13:0/i-18:0); Water

Pathway: De Novo Triacylglycerol Biosynthesis TG(a-25:0/i-13:0/i-18:0) (SMP0107176, PW108217)